One subsystem of S18_minglc_871_04-11-2021 (andreas-wagner-uzh/community-assembly-2022), a genome-scale metabolic model of an organism or community that the file does not name: 18 reactions.
The model file names no subsystems; reactions are grouped by the subsystem or pathway that their identifiers have in BiGG, VMH, KEGG or MetaCyc, so a group may be only a fragment of its pathway.

reaction | equation | compartment | EC | gene rule | PMID
L-Histidine:4-aminobutanoate ligase (AMP-forming) | ATP + L-Histidine + 4abut <=> PPi + AMP + Homocarnosine | cytosol | - | - | -
2-oxo-5-Guanidinopentanoate carboxy-lyase | 2-Oxo-5-guanidinopentanoate => CO2 + 4-Guanidinobutanal | cytosol | - | - | -
L-Ornithine:2-oxo-acid aminotransferase | 2-Oxoglutarate + Ornithine <=> L-Glutamate + glu5sa | cytosol | - | - | -
L-Glutamate 5-semialdehyde:NAD+ oxidoreductase | H2O + NAD + glu5sa <=> NADH + L-Glutamate + H+ | cytosol | - | - | -
alpha-Aminobutyryl histidine hydrolase | L-Histidine + 4abut => H2O + Homocarnosine | cytosol | - | - | -
rxn05129 | Phosphocreatine => Phosphate + Creatinine | cytosol | - | - | -
N-Acetylputrescine:oxygen | H2O + O2 + N-Acetylputrescine => NH3 + H2O2 + N4-Acetylaminobutanal | cytosol | - | - | -
L-Arginine,NADPH:oxygen oxidoreductase (nitric-oxide-forming) | 3 NADPH + 4 O2 + 2 L-Arginine + 3 H+ <=> 4 H2O + 3 NADP + 2 citr-L + 2 no | cytosol | - | - | -
L-1-Pyrroline-3-hydroxy-5-carboxylate:NAD+ oxidoreductase | 2 H2O + NAD + 3-Hydroxy-L-1-pyrroline-5-carboxylate => NADH + H+ + (2S,4R)-2-amino-4-hydroxypentanedioate | cytosol | - | - | -
L-Ornithine ammonia-lyase(cyclizing) | Ornithine <=> NH3 + L-Proline | cytosol | - | - | -
L-proline:NAD+ 2-oxidoreductase | NAD + L-Proline => NADH + H+ + 1-Pyrroline-2-carboxylate | cytosol | - | - | -
rxn02326 | H2O + 1-Pyrroline-2-carboxylate => 2-Oxo-5-aminovalerate | cytosol | - | - | -
L-Proline racemase | L-Proline => D-Proline | cytosol | - | - | -
Spermidine:(acceptor) oxidoreductase | H2O + O2 + Spermidine => H2O2 + 4-Aminobutanal + 1,3-Propanediamine | cytosol | - | - | -
L-Arginine:oxygen 2-oxidoreductase (decarboxylating) | O2 + L-Arginine => H2O + CO2 + 4-Guanidinobutanamide | cytosol | - | - | -
L-1-Pyrroline-3-hydroxy-5-carboxylate spontaneous conversion to L-4-Hydroxyglutamate semialdehyde, mitochondrial | H2O + 3-Hydroxy-L-1-pyrroline-5-carboxylate <=> L-4-Hydroxyglutamatesemialdehyde | cytosol | - | - | -
L-erythro-4-Hydroxyglutamate:NAD+ oxidoreductase | H2O + NAD + L-4-Hydroxyglutamatesemialdehyde => NADH + H+ + (2S,4R)-2-amino-4-hydroxypentanedioate | cytosol | - | - | -
Carbamoyl-phosphate:L-ornithine carbamoyltransferase | Ornithine + cbp => Phosphate + citr-L | cytosol | - | - | -

Subsystem: Arginine and proline metabolism